3-hydroxypropanoate cycle in an organism or community that the file does not name
Subsystem of filtered-Reactions.tbl (DriesClose/Validation-PaRMMoSaHN), a genome-scale metabolic model of an organism or community that the file does not name. It holds 4 reactions and 4 genes.

- H+ + H2CO3 <=> H2O + CO2 in the cytosol. carbonate hydro-lyase (carbon-dioxide-forming) (EC 4.2.1.1), no gene assigned.
- Acetyl-CoA + carboxybiotin => Malonyl-CoA + BIOT in the cytosol. Acetyl-CoA carbon-dioxide ligase (EC 2.1.3.15), encoded by EABAIN_04220 and EABAIN_04225.
- ATP + H2CO3 + Holo-[carboxylase] => Phosphate + H+ + ADP + Carboxybiotin-carboxyl-carrier protein in the cytosol. biotin-carboxyl-carrier-protein:carbon-dioxide ligase (ADP-forming) (EC 6.3.4.14), encoded by EABAIN_03340 or EABAIN_04215.
- Acetyl-CoA + Carboxybiotin-carboxyl-carrier protein => Malonyl-CoA + Holo-[carboxylase] in the cytosol. Acetyl-CoA:carbon-dioxide ligase (ADP-forming) (EC 2.1.3.15), encoded by EABAIN_04220 and EABAIN_04225.